Path2Models BMID000000141585: Cysteine and methionine metabolism
Organism: Corynebacterium pseudotuberculosis 316
19 reactions and 17 genes.
The model assigns no subsystems; reactions are grouped by the KEGG pathway of their KEGG reaction, so a group may be only a fragment of its pathway. Arrows are two-way because the pipeline did not curate directions.

1. L-serine hydro-lyase (adding homocysteine; L-cystathionine-forming), EC 4.2.1.22
   H2O + L-cystathionine dizwitterion <-> homocysteine zwitterion + L-serine  (intracellular)
   Genes: Cp316_0641

2. 5-Methyltetrahydrofolate:L-homocysteine S-methyltransferase, EC 2.1.1.13, 2.1.1.14
   L-methionine zwitterion + (6S)-5,6,7,8-tetrahydrofolate <-> homocysteine zwitterion + 5-methyltetrahydrofolate(2-)  (intracellular)
   Genes: Cp316_1093

3. S-Adenosyl-L-homocysteine hydrolase, EC 3.3.1.1
   S-adenosyl-L-homocysteine + H2O <-> homocysteine zwitterion + adenosine  (intracellular)
   Genes: Cp316_0535

4. O-acetyl-L-homoserine:hydrogen sulfide S-(3-amino-3-carboxypropyl)transferase, EC 2.5.1.49, 4.2.99.10, 4.2.99.8
   O-acetyl-L-homoserine zwitterion + hydrogen sulfide <-> homocysteine zwitterion + acetate  (intracellular)
   Genes: Cp316_0479

5. O3-acetyl-L-serine:hydrogen-sulfide 2-amino-2-carboxyethyltransferase, EC 2.5.1.47, 2.5.1.49, 2.5.1.65, 4.2.99.8
   acetate + L-cysteine zwitterion <-> O-acetyl-L-serine zwitterion + hydrogen sulfide  (intracellular)
   Genes: Cp316_1751

6. acetyl-CoA:L-serine O-acetyltransferase, EC 2.3.1.30
   CoA + O-acetyl-L-serine zwitterion <-> acetyl-CoA(4-) + L-serine  (intracellular)
   Genes: Cp316_1752

7. Acetyl-CoA:L-homoserine O-acetyltransferase, EC 2.3.1.31
   CoA + O-acetyl-L-homoserine zwitterion <-> acetyl-CoA(4-) + L-homoserine zwitterion  (intracellular)
   Genes: Cp316_0472

8. L-Homoserine:NAD+ oxidoreductase, EC 1.1.1.3
   H(+) + NADH(2-) + L-aspartate 4-semialdehyde <-> L-homoserine zwitterion + NAD(+)  (intracellular)
   Genes: Cp316_0861

9. L-homoserine:NADP+ oxidoreductase, EC 1.1.1.3
   H(+) + L-aspartate 4-semialdehyde + NADPH <-> L-homoserine zwitterion + NADP(+)  (intracellular)
   Genes: Cp316_0861

10. L-Aspartate-4-semialdehyde:NADP+ oxidoreductase (phosphorylating), EC 1.2.1.11
   H(+) + 4-phosphonato-L-aspartic acid(2-) + NADPH <-> L-aspartate 4-semialdehyde + NADP(+) + phosphate  (intracellular)
   Genes: Cp316_0185

11. 3-Mercaptolactate:NAD+ oxidoreductase, EC 1.1.1.27
   H(+) + NADH(2-) + 3-mercaptopyruvate <-> NAD(+) + 3-Mercaptolactate  (intracellular)
   Genes: Cp316_0311 or Cp316_2052

12. L-Serine hydro-lyase, EC 4.3.1.17
   2-aminoacrylic acid + H2O <-> L-serine  (intracellular)
   Genes: Cp316_0379 or Cp316_1206

13. O-acetyl-L-homoserine acetate-lyase (L-homocysteine forming), EC 2.5.1.49
   H(+) + thioredoxin + trioxidosulfanidosulfate(1-) + O-acetyl-L-homoserine zwitterion <-> homocysteine zwitterion + thioredoxin disulfide + acetate + HSO(3)(-)  (intracellular)
   Genes: Cp316_0479

14. S-Adenosyl-L-methionine:L-homocysteine S-methyltransferase, EC 2.1.1.-, 2.1.1.10
   H(+) + S-adenosyl-L-homocysteine + L-methionine zwitterion <-> homocysteine zwitterion + S-adenosyl-L-methionine  (intracellular)
   Genes: Cp316_1093

15. ATP:L-methionine S-adenosyltransferase, EC 2.5.1.6
   H2O + ATP + L-methionine zwitterion <-> diphosphate(3-) + S-adenosyl-L-methionine + phosphate  (intracellular)
   Genes: Cp316_1169

16. Trimethylaminoacetate:L-homosysteine S-methyltransferase, EC 2.1.1.5
   homocysteine zwitterion + betaine <-> N,N-dimethylglycine zwitterion + L-methionine zwitterion  (intracellular)
   Genes: Cp316_1093

17. 5-Methyltetrahydropteroyltri-L-glutamate:L-homocysteine S-methyltransferase, EC 2.1.1.14
   homocysteine zwitterion + 5-methyltetrahydropteroyltri-L-glutamate(4-) <-> tetrahydropteroyltri-L-glutamate(4-) + L-methionine zwitterion  (intracellular)
   Genes: Cp316_1093

18. 3-Mercaptopyruvate:cyanide sulfurtransferase, EC 2.8.1.2
   pyruvate + trioxidosulfanidosulfate(1-) <-> 3-mercaptopyruvate + HSO(3)(-)  (intracellular)
   Genes: Cp316_0501 or Cp316_1924

19. ATP:L-aspartate 4-phosphotransferase, EC 2.7.2.4
   ATP + L-aspartate(1-) <-> 4-phosphonato-L-aspartic acid(2-) + ADP  (intracellular)
   Genes: Cp316_0182